Cell Envelope Biosynthesis in Streptococcus gordonii str Challis substr CH1
Subsystem of EMBL GEMs Streptococcus gordonii str Challis substr CH1, a genome-scale metabolic model of Streptococcus gordonii str Challis substr CH1. It holds 98 reactions and 31 genes.
The model file names no subsystems; reactions are grouped by the subsystem or pathway that their identifiers have in BiGG, VMH, KEGG or MetaCyc, so a group may be only a fragment of its pathway.

1. 3-oxoacyl-[acyl-carrier-protein] reductase (n-C4:0), EC 1.1.1.100
   Acetoacetyl-ACP + H+ + NADPH ⇌ (3R)-3-Hydroxyacyl-[acyl-carrier protein] + NADP+  (cytosol)
   Genes: WP_012130746.1

2. 3-hydroxyacyl-[acyl-carrier-protein] dehydratase (n-C4:0), EC 4.2.1.58
   (3R)-3-Hydroxyacyl-[acyl-carrier protein] → But-2-enoyl-[acyl-carrier protein] + H2O  (cytosol)
   Genes: fabZ [WP_008809611_1]

3. Enoyl-[acyl-carrier-protein] reductase (NADH) (n-C4:0), EC 2.3.1.-
   But-2-enoyl-[acyl-carrier protein] + H+ + NADH → Butyryl-ACP (n-C4:0ACP) + NAD+  (cytosol)
   Genes: WP_012130748.1

4. 3-oxoacyl-[acyl-carrier-protein] synthase (n-C6:0), EC 2.3.1.86
   Butyryl-ACP (n-C4:0ACP) + H+ + Malonyl-[acyl-carrier protein] → 3-Oxohexanoyl-[acyl-carrier protein] + Acyl carrier protein + CO2  (cytosol)
   Genes: WP_008809613.1 or WP_012130751.1

5. 3-oxoacyl-[acyl-carrier-protein] reductase (n-C6:0), EC 2.3.1.86
   3-Oxohexanoyl-[acyl-carrier protein] + H+ + NADPH ⇌ (R)-3-Hydroxyhexanoyl-[acyl-carrier protein] + NADP+  (cytosol)
   Genes: WP_012130746.1

6. 3-hydroxyacyl-[acyl-carrier-protein] dehydratase (n-C6:0), EC 4.2.1.59
   (R)-3-Hydroxyhexanoyl-[acyl-carrier protein] → H2O + Trans-Hex-2-enoyl-[acyl-carrier protein]  (cytosol)
   Genes: fabZ [WP_008809611_1]

7. Enoyl-[acyl-carrier-protein] reductase (NADH) (n-C6:0), EC 2.3.1.-
   H+ + NADH + Trans-Hex-2-enoyl-[acyl-carrier protein] → Hexanoyl-ACP (n-C6:0ACP) + NAD+  (cytosol)
   Genes: WP_012130748.1

8. 3-oxoacyl-[acyl-carrier-protein] synthase (n-C8:0), EC 2.3.1.86
   H+ + Hexanoyl-ACP (n-C6:0ACP) + Malonyl-[acyl-carrier protein] → 3-Oxooctanoyl-[acyl-carrier protein] + Acyl carrier protein + CO2  (cytosol)
   Genes: WP_008809613.1 or WP_012130751.1

9. 3-oxoacyl-[acyl-carrier-protein] reductase (n-C8:0), EC 2.3.1.86
   3-Oxooctanoyl-[acyl-carrier protein] + H+ + NADPH ⇌ (R)-3-Hydroxyoctanoyl-[acyl-carrier protein] + NADP+  (cytosol)
   Genes: WP_012130746.1

10. 3-hydroxyacyl-[acyl-carrier-protein] dehydratase (n-C8:0), EC 4.2.1.59
   (R)-3-Hydroxyoctanoyl-[acyl-carrier protein] → H2O + Trans-Oct-2-enoyl-[acyl-carrier protein]  (cytosol)
   Genes: fabZ [WP_008809611_1]

11. Enoyl-[acyl-carrier-protein] reductase (NADH) (n-C8:0), EC 2.3.1.-
   H+ + NADH + Trans-Oct-2-enoyl-[acyl-carrier protein] → NAD+ + Octanoyl-ACP (n-C8:0ACP)  (cytosol)
   Genes: WP_012130748.1

12. 3-oxoacyl-[acyl-carrier-protein] synthase (n-C10:0), EC 2.3.1.86
   H+ + Malonyl-[acyl-carrier protein] + Octanoyl-ACP (n-C8:0ACP) → 3-Oxodecanoyl-[acyl-carrier protein] + Acyl carrier protein + CO2  (cytosol)
   Genes: WP_008809613.1 or WP_012130751.1

13. 3-oxoacyl-[acyl-carrier-protein] reductase (n-C10:0), EC 2.3.1.86
   3-Oxodecanoyl-[acyl-carrier protein] + H+ + NADPH ⇌ (R)-3-Hydroxydecanoyl-[acyl-carrier protein] + NADP+  (cytosol)
   Genes: WP_012130746.1

14. 3-hydroxyacyl-[acyl-carrier-protein] dehydratase (n-C10:0), EC 4.2.1.59
   (R)-3-Hydroxydecanoyl-[acyl-carrier protein] → H2O + Trans-Dec-2-enoyl-[acyl-carrier protein]  (cytosol)
   Genes: fabZ [WP_008809611_1]

15. Enoyl-[acyl-carrier-protein] reductase (NADH) (n-C10:0), EC 2.3.1.-
   H+ + NADH + Trans-Dec-2-enoyl-[acyl-carrier protein] → Decanoyl-ACP (n-C10:0ACP) + NAD+  (cytosol)
   Genes: WP_012130748.1

16. 3-oxoacyl-[acyl-carrier-protein] synthase (n-C12:0), EC 2.3.1.86
   Decanoyl-ACP (n-C10:0ACP) + H+ + Malonyl-[acyl-carrier protein] → 3-Oxododecanoyl-[acyl-carrier protein] + Acyl carrier protein + CO2  (cytosol)
   Genes: WP_008809613.1 or WP_012130751.1

17. 3-oxoacyl-[acyl-carrier-protein] reductase (n-C12:0), EC 2.3.1.86
   3-Oxododecanoyl-[acyl-carrier protein] + H+ + NADPH ⇌ (R)-3-Hydroxydodecanoyl-[acyl-carrier protein] + NADP+  (cytosol)
   Genes: WP_012130746.1

18. 3-hydroxyacyl-[acyl-carrier-protein] dehydratase (n-C12:0), EC 4.2.1.59
   (R)-3-Hydroxydodecanoyl-[acyl-carrier protein] → H2O + Trans-Dodec-2-enoyl-[acyl-carrier protein]  (cytosol)
   Genes: fabZ [WP_008809611_1]

19. Enoyl-[acyl-carrier-protein] reductase (NADH) (n-C12:0), EC 2.3.1.-
   H+ + NADH + Trans-Dodec-2-enoyl-[acyl-carrier protein] → Dodecanoyl-ACP (n-C12:0ACP) + NAD+  (cytosol)
   Genes: WP_012130748.1

20. 3-oxoacyl-[acyl-carrier-protein] synthase (n-C14:0), EC 2.3.1.86
   Dodecanoyl-ACP (n-C12:0ACP) + H+ + Malonyl-[acyl-carrier protein] → 3-Oxotetradecanoyl-[acyl-carrier protein] + Acyl carrier protein + CO2  (cytosol)
   Genes: WP_008809613.1 or WP_012130751.1

21. 3-oxoacyl-[acyl-carrier-protein] reductase (n-C14:0), EC 2.3.1.86
   3-Oxotetradecanoyl-[acyl-carrier protein] + H+ + NADPH ⇌ (R)-3-Hydroxytetradecanoyl-[acyl-carrier protein] + NADP+  (cytosol)
   Genes: WP_012130746.1

22. 3-hydroxyacyl-[acyl-carrier-protein] dehydratase (n-C14:0), EC 4.2.1.59
   (R)-3-Hydroxytetradecanoyl-[acyl-carrier protein] → H2O + Trans-Tetradec-2-enoyl-[acyl-carrier protein]  (cytosol)
   Genes: fabZ [WP_008809611_1]

23. Enoyl-[acyl-carrier-protein] reductase (NADH) (n-C14:0), EC 2.3.1.-
   H+ + NADH + Trans-Tetradec-2-enoyl-[acyl-carrier protein] → Myristoyl-ACP (n-C14:0ACP) + NAD+  (cytosol)
   Genes: WP_012130748.1

24. 3-oxoacyl-[acyl-carrier-protein] synthase (n-C16:0), EC 2.3.1.86
   H+ + Malonyl-[acyl-carrier protein] + Myristoyl-ACP (n-C14:0ACP) → 3-Oxohexadecanoyl-[acyl-carrier protein] + Acyl carrier protein + CO2  (cytosol)
   Genes: WP_008809613.1 or WP_012130751.1

25. 3-oxoacyl-[acyl-carrier-protein] reductase (n-C16:0), EC 2.3.1.86
   3-Oxohexadecanoyl-[acyl-carrier protein] + H+ + NADPH ⇌ R-3-hydroxypalmitoyl-[acyl-carrier protein] + NADP+  (cytosol)
   Genes: WP_012130746.1

26. 3-hydroxyacyl-[acyl-carrier-protein] dehydratase (n-C16:0), EC 4.2.1.59
   R-3-hydroxypalmitoyl-[acyl-carrier protein] → H2O + Trans-Hexadec-2-enoyl-[acyl-carrier protein]  (cytosol)
   Genes: fabZ [WP_008809611_1]

27. Enoyl-[acyl-carrier-protein] reductase (NADH) (n-C16:0), EC 1.3.1.9
   H+ + NADH + Trans-Hexadec-2-enoyl-[acyl-carrier protein] → NAD+ + Palmitoyl-ACP (n-C16:0ACP)  (cytosol)
   Genes: WP_012130748.1

28. 3-oxoacyl-[acyl-carrier-protein] synthase (n-C18:0), EC 2.3.1.41
   H+ + Malonyl-[acyl-carrier protein] + Palmitoyl-ACP (n-C16:0ACP) → 3-Oxooctadecanoyl-[acyl-carrier protein] + Acyl carrier protein + CO2  (cytosol)
   Genes: WP_008809613.1 or WP_012130751.1

29. 3-oxoacyl-[acyl-carrier-protein] reductase (n-C18:0), EC 1.1.1.100
   3-Oxooctadecanoyl-[acyl-carrier protein] + H+ + NADPH ⇌ (R)-3-Hydroxyoctadecanoyl-[acyl-carrier protein] + NADP+  (cytosol)
   Genes: WP_012130746.1

30. 3-hydroxyacyl-[acyl-carrier-protein] dehydratase (n-C18:0), EC 4.2.1.61
   (R)-3-Hydroxyoctadecanoyl-[acyl-carrier protein] → H2O + Trans-octadec-2-enoyl-[acyl-carrier protein]  (cytosol)
   Genes: fabZ [WP_008809611_1]

31. Enoyl-[acyl-carrier-protein] reductase (NADH) (n-C18:0), EC 1.3.1.9
   H+ + NADH + Trans-octadec-2-enoyl-[acyl-carrier protein] → NAD+ + Octadecanoyl-ACP (n-C18:0ACP)  (cytosol)
   Genes: WP_012130748.1

32. Acyl-[acyl-carrier-protein] synthetase (n-C14:0), EC 6.2.1.20
   Acyl carrier protein + ATP + Tetradecanoate (n-C14:0) → AMP + Myristoyl-ACP (n-C14:0ACP) + Diphosphate  (cytosol)

33. Acyl-[acyl-carrier-protein] synthetase  (n-C14:1), EC 6.2.1.20
   Acyl carrier protein + ATP + Tetradecenoate (n-C14:1) → AMP + Diphosphate + Cis-tetradec-7-enoyl-[acyl-carrier protein] (n-C14:1)  (cytosol)

34. 3-oxoacyl-[acyl-carrier-protein] synthase (n-C16:1), EC 2.3.1.41
   H+ + Malonyl-[acyl-carrier protein] + Cis-tetradec-7-enoyl-[acyl-carrier protein] (n-C14:1) → 3-oxo-cis-palm-9-eoyl-[acyl-carrier protein] + Acyl carrier protein + CO2  (cytosol)
   Genes: WP_008809613.1 or WP_012130751.1

35. 3-oxoacyl-[acyl-carrier-protein] reductase (n-C16:1), EC 1.1.1.100
   3-oxo-cis-palm-9-eoyl-[acyl-carrier protein] + H+ + NADPH → (R)-3-hydroxy-cis-palm-9-eoyl-[acyl-carrier protein] + NADP+  (cytosol)
   Genes: WP_012130746.1

36. 3-hydroxyacyl-[acyl-carrier-protein] dehydratase (n-C16:1), EC 4.2.1.61
   (R)-3-hydroxy-cis-palm-9-eoyl-[acyl-carrier protein] → H2O + Trans-3-cis-9-palmitoleoyl-[acyl-carrier protein]  (cytosol)
   Genes: fabZ [WP_008809611_1]

37. Enoyl-[acyl-carrier-protein] reductase (NADH) (n-C16:1), EC 1.3.1.9
   H+ + NADH + Trans-3-cis-9-palmitoleoyl-[acyl-carrier protein] → Cis-hexadec-9-enoyl-[acyl-carrier protein] (n-C16:1) + NAD+  (cytosol)
   Genes: WP_012130748.1

38. 3-oxoacyl-[acyl-carrier-protein] synthase (n-C18:1), EC 2.3.1.179
   H+ + Cis-hexadec-9-enoyl-[acyl-carrier protein] (n-C16:1) + Malonyl-[acyl-carrier protein] → 3-oxo-cis-vacc-11-enoyl-[acyl-carrier protein] + Acyl carrier protein + CO2  (cytosol)
   Genes: WP_008809613.1 or WP_012130751.1

39. 3-oxoacyl-[acyl-carrier-protein] reductase (n-C18:1), EC 1.1.1.100
   3-oxo-cis-vacc-11-enoyl-[acyl-carrier protein] + H+ + NADPH → (R)-3-hydroxy-cis-vacc-11-enoyl-[acyl-carrier protein] + NADP+  (cytosol)
   Genes: WP_012130746.1

40. 3-hydroxyacyl-[acyl-carrier-protein] dehydratase (n-C18:1), EC 4.2.1.61
   (R)-3-hydroxy-cis-vacc-11-enoyl-[acyl-carrier protein] → H2O + Trans-3-cis-11-vacceoyl-[acyl-carrier protein]  (cytosol)
   Genes: fabZ [WP_008809611_1]

41. Enoyl-[acyl-carrier-protein] reductase (NADH) (n-C18:1), EC 1.3.1.9
   H+ + NADH + Trans-3-cis-11-vacceoyl-[acyl-carrier protein] → NAD+ + Cis-octadec-11-enoyl-[acyl-carrier protein] (n-C18:1)  (cytosol)
   Genes: WP_012130748.1

42. Acyl-[acyl-carrier-protein] synthetase  (n-C16:0), EC 6.2.1.20
   Acyl carrier protein + ATP + Hexadecanoate (n-C16:0) → AMP + Palmitoyl-ACP (n-C16:0ACP) + Diphosphate  (cytosol)

43. Acyl-[acyl-carrier-protein] synthetase  (n-C16:1)
   Acyl carrier protein + ATP + Hexadecenoate (n-C16:1) → AMP + Cis-hexadec-9-enoyl-[acyl-carrier protein] (n-C16:1) + Diphosphate  (cytosol)

44. Acyl-[acyl-carrier-protein] synthetase  (n-C18:0), EC 6.2.1.20
   Acyl carrier protein + ATP + Octadecanoate (n-C18:0) → AMP + Octadecanoyl-ACP (n-C18:0ACP) + Diphosphate  (cytosol)

45. Acyl-[acyl-carrier-protein] synthetase  (n-C12:0), EC 6.2.1.
   Acyl carrier protein + ATP + Dodecanoate (n-C12:0) → AMP + Dodecanoyl-ACP (n-C12:0ACP) + Diphosphate  (cytosol)

46. Trans-2-decenoyl-ACP isomerase
   Trans-Dec-2-enoyl-[acyl-carrier protein] ⇌ Cis-dec-3-enoyl-[acyl-carrier protein] (n-C10:1)  (cytosol)

47. 3-oxoacyl-[acyl-carrier-protein] synthase (n-C12:1), EC 2.3.1.41
   Cis-dec-3-enoyl-[acyl-carrier protein] (n-C10:1) + H+ + Malonyl-[acyl-carrier protein] → 3-oxo-cis-dodec-5-enoyl-[acyl-carrier protein] + Acyl carrier protein + CO2  (cytosol)
   Genes: WP_008809613.1 or WP_012130751.1

48. 3-oxoacyl-[acyl-carrier-protein] reductase (n-C12:1), EC 1.1.1.100
   3-oxo-cis-dodec-5-enoyl-[acyl-carrier protein] + H+ + NADPH → (R)-3-hydroxy-cis-dodec-5-enoyl-[acyl-carrier protein] + NADP+  (cytosol)
   Genes: WP_012130746.1

49. 3-hydroxyacyl-[acyl-carrier-protein] dehydratase (n-C12:1), EC 4.2.1.61
   (R)-3-hydroxy-cis-dodec-5-enoyl-[acyl-carrier protein] → H2O + Trans-3-cis-5-dodecenoyl-[acyl-carrier protein]  (cytosol)
   Genes: fabZ [WP_008809611_1]

50. Enoyl-[acyl-carrier-protein] reductase (NADH) (n-C12:1), EC 1.3.1.9
   H+ + NADH + Trans-3-cis-5-dodecenoyl-[acyl-carrier protein] → Cis-dodec-5-enoyl-[acyl-carrier protein] (n-C12:1) + NAD+  (cytosol)
   Genes: WP_012130748.1

51. 3-oxoacyl-[acyl-carrier-protein] synthase (n-C14:1), EC 2.3.1.41
   Cis-dodec-5-enoyl-[acyl-carrier protein] (n-C12:1) + H+ + Malonyl-[acyl-carrier protein] → 3-oxo-cis-myristol-7-eoyl-[acyl-carrier protein] + Acyl carrier protein + CO2  (cytosol)
   Genes: WP_008809613.1 or WP_012130751.1

52. 3-oxoacyl-[acyl-carrier-protein] reductase (n-C14:1), EC 1.1.1.100
   3-oxo-cis-myristol-7-eoyl-[acyl-carrier protein] + H+ + NADPH → (R)-3-hydroxy-cis-myristol-7-eoyl-[acyl-carrier protein] + NADP+  (cytosol)
   Genes: WP_012130746.1

53. 3-hydroxyacyl-[acyl-carrier-protein] dehydratase (n-C14:1), EC 4.2.1.61
   (R)-3-hydroxy-cis-myristol-7-eoyl-[acyl-carrier protein] → H2O + Trans-3-cis-7-myristoleoyl-[acyl-carrier protein]  (cytosol)
   Genes: fabZ [WP_008809611_1]

54. Enoyl-[acyl-carrier-protein] reductase (NADH) (n-C14:1), EC 1.3.1.9
   H+ + NADH + Trans-3-cis-7-myristoleoyl-[acyl-carrier protein] → NAD+ + Cis-tetradec-7-enoyl-[acyl-carrier protein] (n-C14:1)  (cytosol)
   Genes: WP_012130748.1

55. Fatty-acyl-ACP hydrolase, EC 3.1.2.21
   H2O + Octanoyl-ACP (n-C8:0ACP) → Acyl carrier protein + H+ + Octanoate (n-C8:0)  (cytosol)

56. D-alanine-D-alanine ligase (reversible), EC 6.3.2.4
   2 D-Alanine + ATP ⇌ ADP + D-Alanyl-D-alanine + H+ + Phosphate  (cytosol)
   Genes: WP_012130527.1

57. UDP-N-acetylmuramoyl-L-alanyl-D-glutamyl-meso-2,6-diaminopimeloyl-D-alanyl-D-alanine synthetase, EC 6.3.2.10
   D-Alanyl-D-alanine + ATP + UDP-N-acetylmuramoyl-L-alanyl-D-gamma-glutamyl-meso-2,6-diaminopimelate → ADP + H+ + Phosphate + UDP-N-acetylmuramoyl-L-alanyl-D-glutamyl-meso-2,6-diaminopimeloyl-D-alanyl-D-alanine  (cytosol)
   Genes: WP_012130526.1

58. Phospho-N-acetylmuramoyl-pentapeptide-transferase (meso-2,6-diaminopimelate), EC 2.7.8.13
   Undecaprenyl phosphate + UDP-N-acetylmuramoyl-L-alanyl-D-glutamyl-meso-2,6-diaminopimeloyl-D-alanyl-D-alanine → Undecaprenyl-diphospho-N-acetylmuramoyl-L-alanyl-D-glutamyl-meso-2,6-diaminopimeloyl-D-alanyl-D-alanine + UMP  (cytosol)
   Genes: WP_012000072.1

59. UDP-N-acetylglucosamine-N-acetylmuramyl-(pentapeptide)pyrophosphoryl-undecaprenol N-acetylglucosamine transferase, EC 2.4.1.227
   UDP-N-acetyl-D-glucosamine + Undecaprenyl-diphospho-N-acetylmuramoyl-L-alanyl-D-glutamyl-meso-2,6-diaminopimeloyl-D-alanyl-D-alanine → H+ + Undecaprenyl-diphospho-N-acetylmuramoyl-(N-acetylglucosamine)-L-ala-D-glu-meso-2,6-diaminopimeloyl-D-ala-D-ala + UDP  (cytosol)
   Genes: WP_012000147.1

60. Ethanolamine ammonia-lyase, EC 4.3.1.7
   Ethanolamine → Acetaldehyde + Ammonium  (cytosol)

61. Fatty-acid-CoA ligase (tetradecenoate transport via vectoral Co-A coupling)
   ATP [cytosol] + CoA [cytosol] + H+ [periplasm] + Tetradecenoate (n-C14:1) [periplasm] → AMP [cytosol] + H+ [cytosol] + Diphosphate [cytosol] + Tetradecenoyl-CoA (n-C14:1CoA) [cytosol]

62. Fatty-acid-CoA thioesterase (tetradecenoate)
   H2O + Tetradecenoyl-CoA (n-C14:1CoA) → CoA + H+ + Tetradecenoate (n-C14:1)  (cytosol)

63. Fatty-acid-CoA ligase (hexadecenoate transport via vectoral Co-A coupling)
   ATP [cytosol] + CoA [cytosol] + H+ [periplasm] + Hexadecenoate (n-C16:1) [periplasm] → AMP [cytosol] + H+ [cytosol] + Hexadecenoyl-CoA (n-C16:1CoA) [cytosol] + Diphosphate [cytosol]

64. Fatty-acid-CoA thioesterase (hexadecenoate)
   H2O + Hexadecenoyl-CoA (n-C16:1CoA) → CoA + H+ + Hexadecenoate (n-C16:1)  (cytosol)

65. Glucosamine-1-phosphate N-acetyltransferase, EC 2.3.1.157
   Acetyl-CoA + D-Glucosamine 1-phosphate → N-Acetyl-D-glucosamine 1-phosphate + CoA + H+  (cytosol)
   Genes: WP_012130546.1

66. UDP-N-acetylglucosamine diphosphorylase, EC 2.7.7.23
   N-Acetyl-D-glucosamine 1-phosphate + H+ + UTP → Diphosphate + UDP-N-acetyl-D-glucosamine  (cytosol)
   Genes: WP_012130546.1

67. UDP-N-acetylglucosamine 1-carboxyvinyltransferase, EC 2.5.1.7
   Phosphoenolpyruvate + UDP-N-acetyl-D-glucosamine → Phosphate + UDP-N-acetyl-3-O-(1-carboxyvinyl)-D-glucosamine  (cytosol)
   Genes: murA [WP_012000226_1] or WP_012130485.1

68. UDP-N-acetylenolpyruvoylglucosamine reductase, EC 1.3.1.98
   H+ + NADPH + UDP-N-acetyl-3-O-(1-carboxyvinyl)-D-glucosamine → NADP+ + UDP-N-acetylmuramate  (cytosol)
   Genes: WP_012000263.1

69. UDP-N-acetylmuramoyl-L-alanine synthetase, EC 6.3.2.8
   L-Alanine + ATP + UDP-N-acetylmuramate → ADP + H+ + Phosphate + UDP-N-acetylmuramoyl-L-alanine  (cytosol)
   Genes: WP_012000021.1

70. UDP-N-acetylmuramoyl-L-alanyl-D-glutamate synthetase, EC 6.3.2.9
   ATP + D-Glutamate + UDP-N-acetylmuramoyl-L-alanine → ADP + H+ + Phosphate + UDP-N-acetylmuramoyl-L-alanyl-D-glutamate  (cytosol)
   Genes: WP_012000146.1

71. UDP-N-acetylmuramoyl-L-alanyl-D-glutamyl-meso-2,6-diaminopimelate synthetase, EC 6.3.2.13
   Meso-2,6-Diaminoheptanedioate + ATP + UDP-N-acetylmuramoyl-L-alanyl-D-glutamate → ADP + H+ + Phosphate + UDP-N-acetylmuramoyl-L-alanyl-D-gamma-glutamyl-meso-2,6-diaminopimelate  (cytosol)
   Genes: WP_008808906.1 or WP_012130696.1

72. Alpha-D-glucose cytidylyltransferase, EC 2.7.7.33
   CTP + D-Glucose 1-phosphate + H+ ⇌ Diphosphate + CDP-glucose  (cytosol)

73. CDP glucose 4 6 dehydratase, EC 4.2.1.45
   CDP-glucose → H2O + CDP-4-dehydro-6-deoxy-D-glucose  (cytosol)

74. CDP 4 dehydro 6 deoxyglucose reductase
   H+ + NADH + CDP-4-dehydro-6-deoxy-D-glucose → H2O + NAD+ + CDP-4-dehydro-3-6-dideoxy-D-glucose  (cytosol)

75. CDP abequose synthase
   H+ + NADH + CDP-4-dehydro-3-6-dideoxy-D-glucose → NAD+ + CDP-abequose  (cytosol)

76. Glucose-1-phosphate thymidylyltransferase, EC 2.7.7.24
   DTTP + D-Glucose 1-phosphate + H+ → DTDPglucose + Diphosphate  (cytosol)
   Genes: WP_012000426.1 or WP_012000440.1

77. DTDPglucose 4,6-dehydratase, EC 4.2.1.46
   DTDPglucose → DTDP-4-dehydro-6-deoxy-D-glucose + H2O  (cytosol)
   Genes: rfbB [WP_012000428_1] or WP_012000441.1

78. DTDP-4-dehydrorhamnose 3,5-epimerase, EC 5.1.3.13
   DTDP-4-dehydro-6-deoxy-D-glucose → DTDP-4-dehydro-6-deoxy-L-mannose  (cytosol)
   Genes: WP_012000427.1

79. DTDP-4-dehydrorhamnose reductase, EC 1.1.1.133
   DTDP-4-dehydro-6-deoxy-L-mannose + H+ + NADPH → DTDP-L-rhamnose + NADP+  (cytosol)
   Genes: WP_012000437.1

80. UTP-glucose-1-phosphate uridylyltransferase (irreversible), EC 2.7.7.9
   D-Glucose 1-phosphate + H+ + UTP → Diphosphate + UDPglucose  (cytosol)
   Genes: WP_011999705.1

81. Glutamine-fructose-6-phosphate transaminase, EC 2.6.1.16
   D-Fructose 6-phosphate + L-Glutamine → D-Glucosamine 6-phosphate + L-Glutamate  (cytosol)
   Genes: WP_012130794.1

82. Phosphoglucosamine mutase, EC 5.4.2.10
   D-Glucosamine 1-phosphate ⇌ D-Glucosamine 6-phosphate  (cytosol)
   Genes: WP_008808904.1

83. Glutamate racemase, EC 5.1.1.3
   D-Glutamate ⇌ L-Glutamate  (cytosol)
   Genes: WP_012130733.1

84. Mannose-1-phosphate guanylyltransferase (GDP), EC 2.7.7.22
   GDP + H+ + D-Mannose 1-phosphate → GDP-D-mannose + Phosphate  (cytosol)

85. Murein D,D-carboxypeptidase (murein5p3p) (periplasm), EC 3.4.16.4
   H2O + Two linked disacharide pentapeptide and tripeptide murein units (uncrosslinked, middle of chain) → D-Alanine + Two linked disacharide tetrapeptide and tripeptide murein units (uncrosslinked, middle of chain)  (extracellular space)
   Genes: WP_012130762.1

86. Myo-inositol 1-phosphatase, EC 3.1.3.25
   H2O + 1D-myo-Inositol 1-phosphate → Myo-Inositol + Phosphate  (cytosol)
   Genes: WP_012000466.1

87. Murein polymerizing transglycosylase
   2 Undecaprenyl-diphospho-N-acetylmuramoyl-(N-acetylglucosamine)-L-ala-D-glu-meso-2,6-diaminopimeloyl-D-ala-D-ala → 2 H+ + Two linked disacharide pentapeptide murein units (uncrosslinked, middle of chain) + 2 Undecaprenyl diphosphate  (extracellular space)
   Genes: WP_012130984.1

88. Murein crosslinking transpeptidase 1A:(A2pm->D-ala) (periplasm)
   Two linked disacharide pentapeptide murein units (uncrosslinked, middle of chain) → D-Alanine + Two disacharide linked murein units, pentapeptide crosslinked tetrapeptide (A2pm->D-ala) (middle of chain)  (extracellular space)
   Genes: WP_012130984.1

89. Murein D,D-carboxypeptidase (murein5px4p) (periplasm), EC 3.4.16.4
   H2O + Two disacharide linked murein units, pentapeptide crosslinked tetrapeptide (A2pm->D-ala) (middle of chain) → D-Alanine + Two disacharide linked murein units, tetrapeptide corsslinked tetrapeptide (A2pm->D-ala) (middle of chain)  (extracellular space)
   Genes: WP_012130762.1

90. Murein crosslinking transpeptidase 1B:(A2pm->A2pm) (periplasm)
   Two linked disacharide pentapeptide murein units (uncrosslinked, middle of chain) → D-Alanyl-D-alanine + Two disacharide linked murein units, pentapeptide corsslinked tripeptide (A2pm->A2pm) (middle of chain)  (extracellular space)
   Genes: WP_012130984.1

91. Murein D,D-carboxypeptidase (murein5p5p) (periplasm), EC 3.4.16.4
   H2O + Two linked disacharide pentapeptide murein units (uncrosslinked, middle of chain) → D-Alanine + Two linked disacharide pentapeptide and tetrapeptide murein units (uncrosslinked, middle of chain)  (extracellular space)
   Genes: WP_012130762.1

92. Murein D,D-carboxypeptidase (murein5p4p) (periplasm), EC 3.4.16.4
   H2O + Two linked disacharide pentapeptide and tetrapeptide murein units (uncrosslinked, middle of chain) → D-Alanine + Two linked disacharide tetrapeptide murein units (uncrosslinked, middle of chain)  (extracellular space)
   Genes: WP_012130762.1

93. Murein polymerizing transglycosylase 2 (three linked units)
   Two linked disacharide pentapeptide murein units (uncrosslinked, middle of chain) + Undecaprenyl-diphospho-N-acetylmuramoyl-(N-acetylglucosamine)-L-ala-D-glu-meso-2,6-diaminopimeloyl-D-ala-D-ala → H+ + Three linked disacharide pentapeptide murein units (uncrosslinked, middle of chain) + Undecaprenyl diphosphate  (extracellular space)
   Genes: WP_012130984.1

94. Murein crosslinking transpeptidase 1A:(A2pm->D-ala) (periplasm)
   Three linked disacharide pentapeptide murein units (uncrosslinked, middle of chain) → 2 D-Alanine + Three disacharide linked murein units (pentapeptide crosslinked tetrapeptide (A2pm->D-ala) tetrapeptide corsslinked tetrapeptide (A2pm->D-ala)) (middle of chain)  (extracellular space)
   Genes: WP_012130984.1

95. Murein D,D-carboxypeptidase (murein5px4px4p) (periplasm), EC 3.4.16.4
   H2O + Three disacharide linked murein units (pentapeptide crosslinked tetrapeptide (A2pm->D-ala) tetrapeptide corsslinked tetrapeptide (A2pm->D-ala)) (middle of chain) → D-Alanine + Three disacharide linked murein units (tetrapeptide crosslinked tetrapeptide (A2pm->D-ala) & tetrapeptide corsslinked tetrapeptide (A2pm->D-ala)) (middle of chain)  (extracellular space)
   Genes: WP_012130762.1

96. Undecaprenyl-diphosphatase (periplasm)
   H2O + Undecaprenyl diphosphate → H+ + Phosphate + Undecaprenyl phosphate  (extracellular space)
   Genes: WP_012130769.1

97. O-antigen Acetyl-Transferase
   Acetyl-CoA + Undecaprenyl diphosphate galactose-rhamnose-mannose-abequose → CoA + Undecaprenyl diphosphate galactose-rhamnose-mannose-abequose-acetyl  (cytosol)

98. Undecaprenyl-diphosphatase
   H2O + Undecaprenyl diphosphate → H+ + Phosphate + Undecaprenyl phosphate  (cytosol)
   Genes: WP_012130769.1

Genes: fabZ, WP_012130746.1, WP_008809613.1, WP_012130751.1, WP_012130527.1, WP_012130748.1, WP_012130546.1, WP_012000426.1, WP_012000440.1, WP_011999705.1, WP_012130794.1, WP_012130733.1, WP_012130984.1, WP_012130762.1, WP_012000466.1, WP_012000072.1, WP_008808904.1, WP_012000427.1, WP_012000437.1, rfbB, WP_012000441.1, WP_008808906.1, WP_012130696.1, murA, WP_012130485.1, WP_012000147.1, WP_012000146.1, WP_012000021.1, WP_012000263.1, WP_012130769.1, WP_012130526.1